One subsystem of Lactobacillus_plantarum_WCFS1_SEED_model (yw595/SEED), a genome-scale metabolic model of Lactiplantibacillus plantarum WCFS1: 4 reactions and 8 genes.

reaction | equation | compartment | EC | gene rule | PMID
Lactose galactohydrolase | H2O + LACT <=> D-Glucose + Galactose | cytosol | 3.2.1.23 | (peg.2812) or (peg.2825 and peg.2826) | -
alpha-D-Glucose 1-epimerase | D-Glucose <=> beta-D-Glucose | cytosol | 5.1.3.3 | (peg.2829) or (peg.701) | -
ATP:D-galactose 1-phosphotransferase | ATP + Galactose <=> ADP + D-Galactose 1-phosphate | cytosol | 2.7.1.6 | peg.2824 | -
UTP:alpha-D-hexose-1-phosphate uridylyltransferase | UTP + D-Galactose 1-phosphate <=> PPi + UDP-galactose | cytosol | 2.7.7.10 | (peg.1499) or (peg.2822) | -

Subsystem: Lactose and Galactose Uptake and Utilization